# Butanoate metabolism - Halomonas sp. SH5A2
KEGG pathway hash00650
Organism: Halomonas sp. SH5A2 (Prokaryotes > Bacteria > other Gammaproteobacteria > Halomonas)
Genes are placed on KEGG's reference pathway by orthology. The organism may not use every step.
Class: Metabolism > Carbohydrate metabolism

[GABA (gamma-Aminobutyrate) shunt (module M00027, partly present)]
(1) L-Glutamate => 4-Aminobutanoate. Reaction R00261. No gene is listed for this step.
(2) 4-Aminobutanoate <=> Succinate semialdehyde. 4-Aminobutanoate + 2-Oxoglutarate <=> Succinate semialdehyde + L-Glutamate (R01648, EC 2.6.1.19). Catalysed by 4-aminobutyrate aminotransferase / (S)-3-amino-2-methylpropionate transaminase / 5-aminovalerate transaminase: gabT (HXW73_03470).
(3) Succinate semialdehyde => Succinate. Succinate semialdehyde + NAD+ + H2O <=> Succinate + NADH + H+ (R00713, EC 1.2.1.16). Catalysed by succinate-semialdehyde dehydrogenase / glutarate-semialdehyde dehydrogenase: HXW73_15865, HXW73_04035, HXW73_07395, HXW73_08000. Alternatively: Succinate semialdehyde + NADP+ + H2O <=> Succinate + NADPH + H+ (R00714, EC 1.2.1.16, 1.2.1.79). Catalysed by succinate-semialdehyde dehydrogenase / glutarate-semialdehyde dehydrogenase: HXW73_15865, HXW73_04035, HXW73_07395, HXW73_08000.

[Ketone body biosynthesis, acetyl-CoA => acetoacetate/3-hydroxybutyrate/acetone (module M00088, partly present)]
(1) Acetyl-CoA <=> Acetoacetyl-CoA. 2 Acetyl-CoA <=> CoA + Acetoacetyl-CoA (R00238, EC 2.3.1.9). Catalysed by acetyl-CoA C-acetyltransferase: HXW73_01530, bktB (HXW73_10980), HXW73_11065.
(2) Acetoacetyl-CoA + Acetyl-CoA => (S)-3-Hydroxy-3-methylglutaryl-CoA. Reaction R01978. No gene is listed for this step.
(3) (S)-3-Hydroxy-3-methylglutaryl-CoA => Acetoacetate + Acetyl-CoA. (S)-3-Hydroxy-3-methylglutaryl-CoA <=> Acetyl-CoA + Acetoacetate (R01360, EC 4.1.3.4). Catalysed by hydroxymethylglutaryl-CoA lyase: HXW73_16470, HXW73_07260.
(4) Acetoacetate <=> (R)-3-Hydroxybutanoate. (R)-3-Hydroxybutanoate + NAD+ <=> Acetoacetate + NADH + H+ (R01361, EC 1.1.1.30). Catalysed by 3-hydroxybutyrate dehydrogenase: HXW73_08520.
(5) From the product of step 3: Acetoacetate => Acetone. Reaction R01366. No gene is listed for this step.

[Further reactions]
- Acetoacetate <=> Acetoacetyl-CoA. Succinyl-CoA + Acetoacetate <=> Succinate + Acetoacetyl-CoA (R00410, EC 2.8.3.5). Catalysed by 3-oxoacid CoA-transferase subunit A: HXW73_08500; 3-oxoacid CoA-transferase subunit B: HXW73_08505.
- Succinate <=> Fumarate. Quinone + Succinate <=> Hydroquinone + Fumarate (R02164, EC 1.3.5.1). Catalysed by succinate dehydrogenase flavoprotein subunit: HXW73_11950; succinate dehydrogenase iron-sulfur subunit: HXW73_11945; succinate dehydrogenase cytochrome b subunit: sdhC (HXW73_11960); succinate dehydrogenase membrane anchor subunit: sdhD (HXW73_11955).
- (R)-Malate <=> Pyruvate. (R)-Malate + NAD+ <=> Pyruvate + CO2 + NADH + H+ (R00215, EC 1.1.1.83). Catalysed by tartrate dehydrogenase/decarboxylase / D-malate dehydrogenase: HXW73_04750.
- Pyruvate => (S)-2-Acetolactate. (S)-2-Acetolactate + CO2 <=> 2 Pyruvate (R00226, EC 2.2.1.6). Catalysed by acetolactate synthase I/II/III large subunit: HXW73_04260, HXW73_14895, HXW73_15340; acetolactate synthase I/III small subunit: ilvN (HXW73_14890).
- Crotonoyl-CoA => Butanoyl-CoA. Butanoyl-CoA + NAD+ <=> Crotonoyl-CoA + NADH + H+ (R01171, EC 1.3.1.44). Catalysed by enoyl-[acyl-carrier protein] reductase / trans-2-enoyl-CoA reductase (NAD+): HXW73_04150.
- Crotonoyl-CoA <=> (S)-3-Hydroxybutanoyl-CoA. (S)-3-Hydroxybutanoyl-CoA <=> Crotonoyl-CoA + H2O (R03026, EC 4.2.1.150, 4.2.1.17). Catalysed by short-chain-enoyl-CoA hydratase: HXW73_12265; 3-hydroxyacyl-CoA dehydrogenase / enoyl-CoA hydratase / 3-hydroxybutyryl-CoA epimerase / enoyl-CoA isomerase: fadB (HXW73_10945).
- (S)-3-Hydroxybutanoyl-CoA <=> Acetoacetyl-CoA. (S)-3-Hydroxybutanoyl-CoA + NAD+ <=> Acetoacetyl-CoA + NADH + H+ (R01975, EC 1.1.1.35). Catalysed by 3-hydroxyacyl-CoA dehydrogenase / enoyl-CoA hydratase / 3-hydroxybutyryl-CoA epimerase / enoyl-CoA isomerase: fadB; 3-hydroxyacyl-CoA dehydrogenase: HXW73_17180.
- (S)-3-Hydroxybutanoyl-CoA <=> Acetoacetyl-CoA. (S)-3-Hydroxybutanoyl-CoA + NADP+ <=> Acetoacetyl-CoA + NADPH + H+ (R01976, EC 1.1.1.157). Catalysed by 3-hydroxybutyryl-CoA dehydrogenase: HXW73_17235, HXW73_12270.
- (S)-3-Hydroxybutanoyl-CoA <=> (R)-3-Hydroxybutanoyl-CoA (R03276, EC 5.1.2.3). Catalysed by 3-hydroxyacyl-CoA dehydrogenase / enoyl-CoA hydratase / 3-hydroxybutyryl-CoA epimerase / enoyl-CoA isomerase: fadB.
- (R)-3-Hydroxybutanoyl-CoA <=> Acetoacetyl-CoA. (R)-3-Hydroxybutanoyl-CoA + NADP+ <=> Acetoacetyl-CoA + NADPH + H+ (R01977, EC 1.1.1.36). Catalysed by acetoacetyl-CoA reductase: phbB (HXW73_02145).
- (R)-3-Hydroxybutanoyl-CoA <=> Poly-beta-hydroxybutyrate. n (R)-3-Hydroxybutanoyl-CoA <=> Poly-beta-hydroxybutyrate + n CoA (R04254, EC 2.3.1.304). Catalysed by poly[(R)-3-hydroxyalkanoate] polymerase subunit PhaC: phaC (HXW73_11740).
- Glutaconyl-1-CoA => Crotonoyl-CoA. Glutaconyl-1-CoA <=> Crotonoyl-CoA + CO2 (R03028, EC 1.3.8.6, 7.2.4.5). Catalysed by carboxybiotin decarboxylase: HXW73_03660.
- Propane => Propan-2-ol. Propane + NADH + H+ + Oxygen <=> Propan-2-ol + NAD+ + H2O (R10702, EC 1.14.13.227). Catalysed by propane monooxygenase reductase component: HXW73_12405.
